Ascorbate and aldarate metabolism in Salmonella enterica subsp enterica serovar Enteritidis str 561362 1 1
Subsystem of AGORA2 Salmonella enterica subsp enterica serovar Enteritidis str 561362 1 1, a genome-scale metabolic model of Salmonella enterica subsp enterica serovar Enteritidis str 561362 1 1, version 2.01. It holds 6 reactions and 4 genes.

reaction | equation | compartment | EC | gene rule | PMID
L-ascorbate 6-phosphate lactonase | L-ascorbate-6-phosphate + H2O -> 3-keto-L-gulonate-6-phosphate + H+ | cytosol | 3.1.1.- | SEEE6211_RS27640 | -
galactarate dehydratase | D-Galactarate -> 5-Dehydro-4-deoxy-D-glucarate + H2O | cytosol | 4.2.1.42 | SEEE6211_RS36945 | -
5-dehydro-4-deoxyglucarate aldolase | 5-Dehydro-4-deoxy-D-glucarate -> 2-Hydroxy-3-oxopropanoate + Pyruvate | cytosol | 4.1.2.20 | SEEE6211_RS36940 | -
2-dehydro-3-deoxyglucarate aldolase (EC 4.1.2.20) | 2-Hydroxy-3-oxopropanoate + Pyruvate <-> 2-Dehydro-3-deoxy-D-glucarate | cytosol | 4.1.2.20 | SEEE6211_RS36940 | -
glucarate dehydratase | D-glucarate(2-) -> 5-Dehydro-4-deoxy-D-glucarate + H2O | cytosol | 4.2.1.40 | SEEE6211_RS35505 | -
D-glucarate hydro-lyase | D-glucarate(2-) -> 2-Dehydro-3-deoxy-D-glucarate + H2O | cytosol | 4.2.1.40 | SEEE6211_RS35505 | -

Genes: SEEE6211_RS36940, SEEE6211_RS27640, SEEE6211_RS36945, SEEE6211_RS35505